# Glutathione metabolism - Acinetobacter baumannii BJAB0715
KEGG pathway abab00480
Organism: Acinetobacter baumannii BJAB0715 (Prokaryotes > Bacteria > other Gammaproteobacteria > Acinetobacter)
The steps and any description are KEGG's general ones. This genome's genes are matched to them by orthology.
Class: Metabolism > Metabolism of other amino acids

Glutathione biosynthesis, glutamate => glutathione (module M00118, complete in this genome)
Step 1: L-Glutamate => gamma-L-Glutamyl-L-cysteine. ATP + L-Glutamate + L-Cysteine <=> ADP + Orthophosphate + gamma-L-Glutamyl-L-cysteine (R00894, EC 6.3.2.2). Catalysed by glutamate---cysteine ligase: BJAB0715_03757.
Step 2: gamma-L-Glutamyl-L-cysteine => Glutathione. ATP + gamma-L-Glutamyl-L-cysteine + Glycine <=> ADP + Orthophosphate + Glutathione (R00497, EC 6.3.2.3). Catalysed by glutathione synthase: BJAB0715_03718.

Further reactions
5-Oxoproline => L-Glutamate. ATP + 5-Oxoproline + 2 H2O <=> ADP + Orthophosphate + L-Glutamate (R00251, EC 3.5.2.9). Catalysed by 5-oxoprolinase (ATP-hydrolysing) subunit A: BJAB0715_01443.
Glutathione => Glutathione disulfide. Hydrogen peroxide + 2 Glutathione <=> Glutathione disulfide + 2 H2O (R00274, EC 1.11.1.9). Catalysed by glutathione peroxidase: BJAB0715_00205, BJAB0715_01690.
Glutathione => Cys-Gly + L-Glutamate. Glutathione + H2O <=> Cys-Gly + L-Glutamate (R00494, EC 3.4.19.13). Catalysed by gamma-glutamyltranspeptidase / glutathione hydrolase: BJAB0715_00896.
Cys-Gly => Glycine + L-Cysteine. Cys-Gly + H2O <=> L-Cysteine + Glycine (R00899, EC 3.4.11.1, 3.4.11.2, 3.4.13.-). Catalysed by leucyl aminopeptidase: BJAB0715_00277; aminopeptidase N: BJAB0715_02402; dipeptidase D: BJAB0715_02673.
Glutathione + L-Amino acid => (5-L-Glutamyl)-L-amino acid + Cys-Gly. Glutathione + L-Amino acid <=> Cys-Gly + (5-L-Glutamyl)-L-amino acid (R01262, EC 2.3.2.2). Catalysed by gamma-glutamyltranspeptidase / glutathione hydrolase: BJAB0715_00896.
RX + Glutathione => R-S-Glutathione. RX + Glutathione <=> Halide + R-S-Glutathione (R03522, EC 2.5.1.18). Catalysed by glutathione S-transferase: BJAB0715_00183, BJAB0715_00442, BJAB0715_01356, BJAB0715_01359, BJAB0715_01635, BJAB0715_01712, BJAB0715_02397, BJAB0715_03848.
R-S-Glutathione => R-S-Cysteinylglycine + L-Glutamate. R-S-Glutathione + H2O <=> R-S-Cysteinylglycine + L-Glutamate (R03916, EC 2.3.2.2). Catalysed by gamma-glutamyltranspeptidase / glutathione hydrolase: BJAB0715_00896.
R-S-Cysteinylglycine => S-Substituted L-cysteine + Glycine. R-S-Cysteinylglycine + H2O <=> S-Substituted L-cysteine + Glycine (R04951, EC 3.4.11.1, 3.4.11.2, 3.4.13.-). Catalysed by leucyl aminopeptidase: BJAB0715_00277; aminopeptidase N: BJAB0715_02402; dipeptidase D: BJAB0715_02673.
NADP+ => NADPH. Isocitrate + NADP+ <=> 2-Oxoglutarate + CO2 + NADPH + H+ (R00267, EC 1.1.1.42). Catalysed by isocitrate dehydrogenase: BJAB0715_02867, BJAB0715_02870.

Modules complete in this genome
Glutathione biosynthesis, glutamate => glutathione (M00118)
